Glycerophospholipid metabolism in Enterococcus faecalis B1385
Subsystem of AGORA2 Enterococcus faecalis B1385, a genome-scale metabolic model of Enterococcus faecalis B1385, version 2.01. It holds 155 reactions and 21 genes.

reaction | equation | compartment | EC | gene rule | PMID
14-methyl-hexa-decanoyl-ACP[acyl-carrier-protein] transferase | 14-methyl-hexa-decanoyl-ACP + Coenzyme A <=> acyl carrier protein + fa12coa,Anteiso-C17:0 CoA Anteisoheptadecanoyl-CoA | cytosol | 2.3.1.180 | QAM_RS06215 | -
2-methylbutanoyl-CoA[acyl-carrier-protein] transferase | 2-methylbutanoyl-CoA(4-) + acyl carrier protein <=> 2-methylbutanoyl-ACP,2-methylbutyryl-ACP + Coenzyme A | cytosol | 2.3.1.180 | QAM_RS06215 | -
12-methyl-tetra-decanoyl-ACP[acyl-carrier-protein] transferase | 12-methyl-tetra-decanoyl-ACP + Coenzyme A <=> acyl carrier protein + fa4coa,Anteiso-C15:0 CoA Anteisopentadecanoyl-CoA | cytosol | 2.3.1.180 | QAM_RS06215 | -
2-methylpropionyl-CoA[acyl-carrier-protein] transferase | acyl carrier protein + isobutyryl-CoA(4-) <=> 2-methylpropionyl-ACP,isobutyryl-ACP + Coenzyme A | cytosol | 2.3.1.180 | QAM_RS06215 | -
14-methyl-pentadecanoyl-ACP[acyl-carrier-protein] transferase | 14-methyl-pentadecanoyl-ACP + Coenzyme A <=> acyl carrier protein + fa6coa,Iso-C16:0 CoA Isohexadecanoyl-CoA | cytosol | 2.3.1.180 | QAM_RS06215 | -
15-methyl-hexa-decanoyl-ACP[acyl-carrier-protein] transferase | 15-methyl-hexa-decanoyl-ACP + Coenzyme A <=> acyl carrier protein + fa11coa, Iso-C17:0 CoA Isoheptadecanoyl-CoA | cytosol | 2.3.1.180 | QAM_RS06215 | -
13-methyl-tetra-decanoyl-ACP[acyl-carrier-protein] transferase | 13-methyl-tetra-decanoyl-ACP + Coenzyme A <=> acyl carrier protein + fa3coa,Iso-C15:0 CoA Isopentadecanoyl-CoA | cytosol | 2.3.1.180 | QAM_RS06215 | -
12-methyl-tridecanoyl-ACP[acyl-carrier-protein] transferase | 12-methyl-tridecanoyl-ACP + Coenzyme A <=> acyl carrier protein + fa1coa,Iso-C14:0 CoA Isotetradecanoyl-CoA | cytosol | 2.3.1.180 | QAM_RS06215 | -
3-methylbutanoyl-CoA[acyl-carrier-protein] transferase | acyl carrier protein + Isovaleryl-CoA <=> 3-methylbutanoyl-ACP,isovaleryl-ACP + Coenzyme A | cytosol | 2.3.1.180 | QAM_RS06215 | -
hexadecanoyl-ACP[acyl-carrier-protein] transferase | Coenzyme A + Palmitoyl-ACP (n-C16:0ACP) <=> acyl carrier protein + Palmitoyl-CoA (n-C16:0CoA) | cytosol | 2.3.1.180 | QAM_RS06215 | -
stearyl-ACP[acyl-carrier-protein] transferase | Coenzyme A + Octadecanoyl-ACP (n-C18:0ACP) <=> acyl carrier protein + Stearoyl-CoA (n-C18:0CoA) | cytosol | 2.3.1.180 | QAM_RS06215 | -
tetradecanoyl-ACP[acyl-carrier-protein] transferase | Coenzyme A + Myristoyl-ACP (n-C14:0ACP) <=> acyl carrier protein + Tetradecanoyl-CoA (n-C14:0CoA) | cytosol | 2.3.1.180 | QAM_RS06215 | -
myristoyl-1-acylglycerol-3-phosphate O-acyltransferase | 1-tetradecanoyl-sn-glycerol 3-phosphate + Tetradecanoyl-CoA (n-C14:0CoA) => Coenzyme A + 1,2-ditetradecanoyl-sn-glycerol 3-phosphate | cytosol | 2.3.1.51 | QAM_RS07110 | -
CDP-diacylglycerol synthetase (n-C14:0) | CTP + proton + 1,2-ditetradecanoyl-sn-glycerol 3-phosphate => CDP-1,2-ditetradecanoylglycerol + Diphosphate | cytosol | 2.7.7.41 | QAM_RS07870 | -
Phosphatidylglycerol synthase (n-C14:0) | CDP-1,2-ditetradecanoylglycerol + Glycerol 3-phosphate => CMP + proton + Phosphatidylglycerophosphate (ditetradecanoyl, n-C14:0) | cytosol | 2.7.8.5 | QAM_RS04630 | -
stearoyl-1-acylglycerol-3-phosphate O-acyltransferase | 1-octadecanoyl-sn-glycerol 3-phosphate + Stearoyl-CoA (n-C18:0CoA) => Coenzyme A + 1,2-dioctadecanoyl-sn-glycerol 3-phosphate | cytosol | 2.3.1.51 | QAM_RS07110 | -
CDP-diacylglycerol synthetase (n-C18:0) | CTP + proton + 1,2-dioctadecanoyl-sn-glycerol 3-phosphate => CDP-1,2-dioctadecanoylglycerol + Diphosphate | cytosol | 2.7.7.41 | QAM_RS07870 | -
Phosphatidylglycerol synthase (n-C18:0) | CDP-1,2-dioctadecanoylglycerol + Glycerol 3-phosphate => CMP + proton + Phosphatidylglycerophosphate (dioctadecanoyl, n-C18:0) | cytosol | 2.7.8.5 | QAM_RS04630 | -
phosphatidylglycerol phosphate phosphatase (n-C18:0) | Water + Phosphatidylglycerophosphate (dioctadecanoyl, n-C18:0) => Phosphatidylglycerol (dioctadecanoyl, n-C18:0) + hydrogenphosphate | cytosol | 3.1.3.27 | - | -
stearoyl-cardiolipin synthase | 2 Phosphatidylglycerol (dioctadecanoyl, n-C18:0) <=> cardiolipin (tetraoctadecanoyl, n-C18:0) + Glycerol | cytosol | 2.7.8.- | QAM_RS16640 or QAM_RS11855 | -
myristoyl-cardiolipin synthase | 2 Phosphatidylglycerol (ditetradecanoyl, n-C14:0) <=> cardiolipin (tetratetradecanoyl, n-C14:0) + Glycerol | cytosol | 2.7.8.- | QAM_RS16640 or QAM_RS11855 | -
palmitoyl-cardiolipin synthase | 2 Phosphatidylglycerol (dihexadecanoyl, n-C16:0) <=> cardiolipin (tetrahexadecanoyl, n-C16:0) + Glycerol | cytosol | 2.7.8.- | QAM_RS16640 or QAM_RS11855 | -
anteisopentadecanoyl-cardiolipin synthase | 2 Phosphatidylglycerol (12-methyl-tetradecanoyl, anteiso-C15) <=> cardiolipin (12-methyl-tetradecanoyl, anteiso-C15) + Glycerol | cytosol | 2.7.8.- | QAM_RS16640 or QAM_RS11855 | -
anteisoheptadecanoyl-cardiolipin synthase | 2 Phosphatidylglycerol (14-methyl-hexadecanoyl, anteiso-C17) <=> cardiolipin (14-methyl-hexadecanoyl, anteiso-C17) + Glycerol | cytosol | 2.7.8.- | QAM_RS11855 or QAM_RS16640 | -
isotetradecanoyl-cardiolipin synthase | 2 Phosphatidylglycerol (12-methyltridecanoyl, iso-C14) <=> cardiolipin (12-methyl-tridecanoyl, iso-C14) + Glycerol | cytosol | 2.7.8.- | QAM_RS16640 or QAM_RS11855 | -
isopentadecanoyl-cardiolipin synthase | 2 Phosphatidylglycerol (13-methyltetradecanoyl, iso-C15) <=> cardiolipin (13-methyl-tetradecanoyl, iso-C15) + Glycerol | cytosol | 2.7.8.- | QAM_RS16640 or QAM_RS11855 | -
isohexadecanoyl-cardiolipin synthase | 2 Phosphatidylglycerol (14-methylpentadecanoyl, iso-C16) <=> cardiolipin (14-methyl-pentadecanoyl, iso-C16) + Glycerol | cytosol | 2.7.8.- | QAM_RS11855 or QAM_RS16640 | -
isoheptadecanoyl-cardiolipin synthase | 2 Phosphatidylglycerol (15-methyl-hexadecanoyl, iso-C17) <=> cardiolipin (15-methyl-hexadecanoyl, iso-C17) + Glycerol | cytosol | 2.7.8.- | QAM_RS16640 or QAM_RS11855 | -
Glycerol dehydrogenase | Glycerol + Nicotinamide adenine dinucleotide => glycerone + proton + Nicotinamide adenine dinucleotide - reduced | cytosol | 1.1.1.6 | QAM_RS13050 or QAM_RS15405 or QAM_RS04655 | -
Glycerol Kinase | ATP + Glycerol => ADP + Glycerol 3-phosphate + proton | cytosol | 2.7.1.30 | QAM_RS10350 | -
glycerol-3-phosphate acyltransferase (C12:0) | Dodecanoyl-ACP (n-C12:0ACP) + Glycerol 3-phosphate => 1-acyl-sn-glycerol 3-phosphate(2-) + acyl carrier protein | cytosol | 2.3.1.15 | QAM_RS04790 and QAM_RS11700 | -
1-tetradecanoyl-sn-glycerol 3-phosphate O-acyltransferase (n-C12:0) | 1-acyl-sn-glycerol 3-phosphate(2-) + Dodecanoyl-ACP (n-C12:0ACP) => acyl carrier protein + 1,2-didodecanoyl-sn-glycerol 3-phosphate | cytosol | 2.3.1.51 | QAM_RS07110 | -
CDP-diacylglycerol synthetase (n-C12:0) | CTP + proton + 1,2-didodecanoyl-sn-glycerol 3-phosphate => CDP-1,2-didodecanoylglycerol + Diphosphate | cytosol | 2.7.7.41 | QAM_RS07870 | -
Phosphatidylglycerol synthase (n-C12:0) | CDP-1,2-didodecanoylglycerol + Glycerol 3-phosphate => CMP + proton + Phosphatidylglycerophosphate (didodecanoyl, n-C12:0) | cytosol | 2.7.8.5 | QAM_RS04630 | -
Lysophospholipase L1 (2-acylglycerophosphotidate, n-C12:0) | 1-acyl-sn-glycerol 3-phosphate(2-) + Water => laurate + Glycerol 3-phosphate + proton | cytosol | 3.1.1.5 | QAM_RS19265 | -
glycerol-3-phosphate acyltransferase (C14:0) | Glycerol 3-phosphate + Myristoyl-ACP (n-C14:0ACP) => 1-tetradecanoyl-sn-glycerol 3-phosphate + acyl carrier protein | cytosol | 2.3.1.15 | QAM_RS11700 and QAM_RS04790 | -
1-tetradecanoyl-sn-glycerol 3-phosphate O-acyltransferase (n-C14:0) | 1-tetradecanoyl-sn-glycerol 3-phosphate + Myristoyl-ACP (n-C14:0ACP) => acyl carrier protein + 1,2-ditetradecanoyl-sn-glycerol 3-phosphate | cytosol | 2.3.1.51 | QAM_RS07110 | -
Lysophospholipase L1 (2-acylglycerophosphotidate, n-C14:0) | 1-tetradecanoyl-sn-glycerol 3-phosphate + Water => Glycerol 3-phosphate + proton + tetradecanoate (n-C14:0) | cytosol | 3.1.1.5 | QAM_RS19265 | -
glycerol-3-phosphate acyltransferase (C14:1) | Glycerol 3-phosphate + cis-tetradec-7-enoyl-[acyl-carrier protein] (n-C14:1) => 1-tetradec-7-enoyl-sn-glycerol 3-phosphate + acyl carrier protein | cytosol | 2.3.1.15 | QAM_RS04790 and QAM_RS11700 | -
1-tetradec-7-enoyl-sn-glycerol 3-phosphate O-acyltransferase (n-C14:1) | 1-tetradec-7-enoyl-sn-glycerol 3-phosphate + cis-tetradec-7-enoyl-[acyl-carrier protein] (n-C14:1) => acyl carrier protein + 1,2-ditetradec-7-enoyl-sn-glycerol 3-phosphate | cytosol | 2.3.1.51 | QAM_RS07110 | -
CDP-diacylglycerol synthetase (n-C14:1) | CTP + proton + 1,2-ditetradec-7-enoyl-sn-glycerol 3-phosphate => CDP-1,2-ditetradec-7-enoylglycerol + Diphosphate | cytosol | 2.7.7.41 | QAM_RS07870 | -
Phosphatidylglycerol synthase (n-C14:1) | CDP-1,2-ditetradec-7-enoylglycerol + Glycerol 3-phosphate => CMP + proton + Phosphatidylglycerophosphate (ditetradec-7-enoyl, n-C14:1) | cytosol | 2.7.8.5 | QAM_RS04630 | -
Lysophospholipase L1 (2-acylglycerophosphotidate, n-C14:1) | 1-tetradec-7-enoyl-sn-glycerol 3-phosphate + Water => Glycerol 3-phosphate + proton + tetradecenoate (n-C14:1) | cytosol | 3.1.1.5 | QAM_RS19265 | -
glycerol-3-phosphate acyltransferase (C16:0) | Glycerol 3-phosphate + Palmitoyl-ACP (n-C16:0ACP) => 1-hexadecanoyl-sn-glycerol 3-phosphate + acyl carrier protein | cytosol | 2.3.1.15 | QAM_RS04790 and QAM_RS11700 | -
palmitoyl-1-acylglycerol-3-phosphate O-acyltransferase | 1-hexadecanoyl-sn-glycerol 3-phosphate + Palmitoyl-CoA (n-C16:0CoA) => Coenzyme A + 1,2-dihexadecanoyl-sn-glycerol 3-phosphate | cytosol | 2.3.1.51 | QAM_RS07110 | -
CDP-diacylglycerol synthetase (n-C16:0) | CTP + proton + 1,2-dihexadecanoyl-sn-glycerol 3-phosphate => CDP-1,2-dihexadecanoylglycerol + Diphosphate | cytosol | 2.7.7.41 | QAM_RS07870 | -
Phosphatidylglycerol synthase (n-C16:0) | CDP-1,2-dihexadecanoylglycerol + Glycerol 3-phosphate => CMP + proton + Phosphatidylglycerophosphate (dihexadecanoyl, n-C16:0) | cytosol | 2.7.8.5 | QAM_RS04630 | -
1-hexadecanoyl-sn-glycerol 3-phosphate O-acyltransferase (n-C16:0) | 1-hexadecanoyl-sn-glycerol 3-phosphate + Palmitoyl-ACP (n-C16:0ACP) => acyl carrier protein + 1,2-dihexadecanoyl-sn-glycerol 3-phosphate | cytosol | 2.3.1.51 | QAM_RS07110 | -
Lysophospholipase L1 (2-acylglycerophosphotidate, n-C16:0) | 1-hexadecanoyl-sn-glycerol 3-phosphate + Water => Glycerol 3-phosphate + proton + Hexadecanoate (n-C16:0) | cytosol | 3.1.1.5 | QAM_RS19265 | -
glycerol-3-phosphate acyltransferase (C16:1) | Glycerol 3-phosphate + cis-hexadec-9-enoyl-[acyl-carrier protein] (n-C16:1) => 1-hexadec-9-enoyl-sn-glycerol 3-phosphate + acyl carrier protein | cytosol | 2.3.1.15 | QAM_RS04790 and QAM_RS11700 | -
1-hexadec-7-enoyl-sn-glycerol 3-phosphate O-acyltransferase (n-C16:1) | 1-hexadec-9-enoyl-sn-glycerol 3-phosphate + cis-hexadec-9-enoyl-[acyl-carrier protein] (n-C16:1) => acyl carrier protein + 1,2-dihexadec-9-enoyl-sn-glycerol 3-phosphate | cytosol | 2.3.1.51 | QAM_RS07110 | -
CDP-diacylglycerol synthetase (n-C16:1) | CTP + proton + 1,2-dihexadec-9-enoyl-sn-glycerol 3-phosphate => CDP-1,2-dihexadec-9-enoylglycerol + Diphosphate | cytosol | 2.7.7.41 | QAM_RS07870 | -
Phosphatidylglycerol synthase (n-C16:1) | CDP-1,2-dihexadec-9-enoylglycerol + Glycerol 3-phosphate => CMP + proton + Phosphatidylglycerophosphate (dihexadec-9-enoyl, n-C16:1) | cytosol | 2.7.8.5 | QAM_RS04630 | -
Lysophospholipase L1 (2-acylglycerophosphotidate, n-C16:1) | 1-hexadec-9-enoyl-sn-glycerol 3-phosphate + Water => Glycerol 3-phosphate + proton + Hexadecenoate (n-C16:1) | cytosol | 3.1.1.5 | QAM_RS19265 | -
glycerol-3-phosphate acyltransferase (C18:0) | Glycerol 3-phosphate + Octadecanoyl-ACP (n-C18:0ACP) => 1-octadecanoyl-sn-glycerol 3-phosphate + acyl carrier protein | cytosol | 2.3.1.15 | QAM_RS04790 and QAM_RS11700 | -
1-octadecanoyl-sn-glycerol 3-phosphate O-acyltransferase (n-C18:0) | 1-octadecanoyl-sn-glycerol 3-phosphate + Octadecanoyl-ACP (n-C18:0ACP) => acyl carrier protein + 1,2-dioctadecanoyl-sn-glycerol 3-phosphate | cytosol | 2.3.1.51 | QAM_RS07110 | -
Phosphatidate phosphatase (n-C18:0) | Water + 1,2-dioctadecanoyl-sn-glycerol 3-phosphate => 1,2-Diacyl-sn-glycerol (dioctadecanoyl, n-C18:0) + hydrogenphosphate | cytosol | 3.1.3.4 | - | -
diacylglycerol kinase (n-C18:0) | 1,2-Diacyl-sn-glycerol (dioctadecanoyl, n-C18:0) + ATP => ADP + proton + 1,2-dioctadecanoyl-sn-glycerol 3-phosphate | cytosol | 2.7.1.107 | QAM_RS08275 | -
Lysophospholipase L1 (2-acylglycerophosphotidate, n-C18:0) | 1-octadecanoyl-sn-glycerol 3-phosphate + Water => Glycerol 3-phosphate + proton + octadecanoate (n-C18:0) | cytosol | 3.1.1.5 | QAM_RS19265 | -
glycerol-3-phosphate acyltransferase (C18:1) | Glycerol 3-phosphate + cis-octadec-11-enoyl-[acyl-carrier protein] (n-C18:1) => 1-octadec-11-enoyl-sn-glycerol 3-phosphate + acyl carrier protein | cytosol | 2.3.1.15 | QAM_RS04790 and QAM_RS11700 | -
1-octadec-7-enoyl-sn-glycerol 3-phosphate O-acyltransferase (n-C18:1) | 1-octadec-11-enoyl-sn-glycerol 3-phosphate + cis-octadec-11-enoyl-[acyl-carrier protein] (n-C18:1) => acyl carrier protein + 1,2-dioctadec-11-enoyl-sn-glycerol 3-phosphate | cytosol | 2.3.1.51 | QAM_RS07110 | -
CDP-diacylglycerol synthetase (n-C18:1) | CTP + proton + 1,2-dioctadec-11-enoyl-sn-glycerol 3-phosphate => CDP-1,2-dioctadec-11-enoylglycerol + Diphosphate | cytosol | 2.7.7.41 | QAM_RS07870 | -
Phosphatidylglycerol synthase (n-C18:1) | CDP-1,2-dioctadec-11-enoylglycerol + Glycerol 3-phosphate => CMP + proton + Phosphatidylglycerophosphate (dioctadec-11-enoyl, n-C18:1) | cytosol | 2.7.8.5 | QAM_RS04630 | -
Lysophospholipase L1 (2-acylglycerophosphotidate, n-C18:1) | 1-octadec-11-enoyl-sn-glycerol 3-phosphate + Water => Glycerol 3-phosphate + proton + octadecenoate (n-C18:1) | cytosol | 3.1.1.5 | QAM_RS19265 | -
anteisopentadecanoyl-glycerol-3-phosphate O-acyltransferase | fa4coa,Anteiso-C15:0 CoA Anteisopentadecanoyl-CoA + Glycerol 3-phosphate + proton => 1-anteisopentadecanoyl-sn-glycerol 3-phosphate (12-methyl-tetradecanoyl, anteiso-C15) + Coenzyme A | cytosol | 2.3.1.15 | QAM_RS11700 and QAM_RS04790 | -
anteisopentadecanoyl-1-acylglycerol-3-phosphate O-acyltransferase | 1-anteisopentadecanoyl-sn-glycerol 3-phosphate (12-methyl-tetradecanoyl, anteiso-C15) + fa4coa,Anteiso-C15:0 CoA Anteisopentadecanoyl-CoA => Coenzyme A + proton + 1,2-dianteisopentadecanoyl-sn-glycerol 3-phosphate (12-methyl-tetradecanoyl, anteiso-C15) | cytosol | 2.3.1.51 | QAM_RS07110 | -
anteisopentadecanoyl-phosphatidate cytidylyltransferase | CTP + proton + 1,2-dianteisopentadecanoyl-sn-glycerol 3-phosphate (12-methyl-tetradecanoyl, anteiso-C15) => CDP-1,2-dianteisopentadecanoylglycerol (12-methyl-tetradecanoyl, anteiso-C15) + Diphosphate | cytosol | 2.7.7.41 | QAM_RS07870 | -
anteisopentadecanoyl-CDPdiacylglycerolsn-glycerol-3-phosphate 3-phosphatidyltransferase | CDP-1,2-dianteisopentadecanoylglycerol (12-methyl-tetradecanoyl, anteiso-C15) + Glycerol 3-phosphate => CMP + proton + Phosphatidylglycerophosphate (12-methyl-tetradecanoyl, anteiso-C15) | cytosol | 2.7.8.5 | QAM_RS04630 | -
anteisoheptadecanoyl-glycerol-3-phosphate O-acyltransferase | fa12coa,Anteiso-C17:0 CoA Anteisoheptadecanoyl-CoA + Glycerol 3-phosphate => 1-anteisoheptadecanoyl-sn-glycerol 3-phosphate (14-methyl-hexadecanoyl, anteiso-C17) + Coenzyme A | cytosol | 2.3.1.15 | QAM_RS04790 and QAM_RS11700 | -
anteisoheptadecanoyl-1-acylglycerol-3-phosphate O-acyltransferase | 1-anteisoheptadecanoyl-sn-glycerol 3-phosphate (14-methyl-hexadecanoyl, anteiso-C17) + fa12coa,Anteiso-C17:0 CoA Anteisoheptadecanoyl-CoA => Coenzyme A + 1,2-dianteisoheptadecanoyl-sn-glycerol 3-phosphate (14-methyl-hexadecanoyl, anteiso-C17) | cytosol | 2.3.1.51 | QAM_RS07110 | -
anteisoheptadecanoyl-phosphatidate cytidylyltransferase | CTP + proton + 1,2-dianteisoheptadecanoyl-sn-glycerol 3-phosphate (14-methyl-hexadecanoyl, anteiso-C17) => CDP-1,2-dianteisoheptadecanoylglycerol (14-methyl-hexadecanoyl, anteiso-C17) + Diphosphate | cytosol | 2.7.7.41 | QAM_RS07870 | -
anteisoheptadecanoyl-CDPdiacylglycerolsn-glycerol-3-phosphate 3-phosphatidyltransferase | CDP-1,2-dianteisoheptadecanoylglycerol (14-methyl-hexadecanoyl, anteiso-C17) + Glycerol 3-phosphate => CMP + proton + Phosphatidylglycerophosphate (14-methyl-hexadecanoyl, anteiso-C17) | cytosol | 2.7.8.5 | QAM_RS04630 | -
anteisoheptadecanoyl-Phosphatidylglycerophosphate phosphohydrolase | Water + Phosphatidylglycerophosphate (14-methyl-hexadecanoyl, anteiso-C17) => Phosphatidylglycerol (14-methyl-hexadecanoyl, anteiso-C17) + hydrogenphosphate | cytosol | 3.1.3.27 | - | -
anteisoheptadecanoyl-CDPdiacylglycerol-serine O-phosphatidyltransferase | CDP-1,2-dianteisoheptadecanoylglycerol (14-methyl-hexadecanoyl, anteiso-C17) + L-serine => CMP + proton + Phosphatidylserine (14-methyl-hexadecanoyl, anteiso-C17) | cytosol | 2.7.8.8 | - | -
anteisoheptadecanoyl-phosphatidylserine decarboxylase | proton + Phosphatidylserine (14-methyl-hexadecanoyl, anteiso-C17) => Carbon dioxide + Phosphatidylethanolamine (14-methyl-hexadecanoyl, anteiso-C17) | cytosol | 4.1.1.65 | - | -
anteisoheptadecanoyl-phosphatidic acid phosphatase | Water + 1,2-dianteisoheptadecanoyl-sn-glycerol 3-phosphate (14-methyl-hexadecanoyl, anteiso-C17) => 1,2-Dianteisoheptadecanoyl-sn-glycerol + hydrogenphosphate | cytosol | 3.1.3.4 | - | -
anteisoheptadecanoyl-UDP-glucosyltransferase (monoglucosyl) | 1,2-Dianteisoheptadecanoyl-sn-glycerol + UDPglucose <=> proton + Monoglucosyl-1,2 dianteisoheptadecanoylglycerol + UDP | cytosol | - | - | -
anteisoheptadecanoyl-UDP-glucosyltransferase (diglucosyl) | Monoglucosyl-1,2 dianteisoheptadecanoylglycerol + UDPglucose <=> Diglucosyl-1,2 dianteisoheptadecanoylglycerol + proton + UDP | cytosol | - | - | -
anteisoheptadecanoyl-Diacylglycerol kinase | 1,2-Dianteisoheptadecanoyl-sn-glycerol + ATP => ADP + proton + 1,2-dianteisoheptadecanoyl-sn-glycerol 3-phosphate (14-methyl-hexadecanoyl, anteiso-C17) | cytosol | 2.7.1.107 | QAM_RS08275 | -
isotetradecanoyl-glycerol-3-phosphate O-acyltransferase | Glycerol 3-phosphate + proton + fa1coa,Iso-C14:0 CoA Isotetradecanoyl-CoA => 1-isotetradecanoyl-sn-glycerol 3-phosphate (12-methyl-tridecanoyl, iso-C14) + Coenzyme A | cytosol | 2.3.1.15 | QAM_RS11700 and QAM_RS04790 | -
isotetradecanoyl-1-acylglycerol-3-phosphate O-acyltransferase | 1-isotetradecanoyl-sn-glycerol 3-phosphate (12-methyl-tridecanoyl, iso-C14) + fa1coa,Iso-C14:0 CoA Isotetradecanoyl-CoA => Coenzyme A + proton + 1,2-diisotetradecanoyl-sn-glycerol 3-phosphate (12-methyl-tridecanoyl, iso-C14) | cytosol | 2.3.1.51 | QAM_RS07110 | -
isotetradecanoyl-phosphatidate cytidylyltransferase | CTP + proton + 1,2-diisotetradecanoyl-sn-glycerol 3-phosphate (12-methyl-tridecanoyl, iso-C14) => CDP-1,2-diisotetradecanoylglycerol (12-methyl-tridecanoyl, iso-C14) + Diphosphate | cytosol | 2.7.7.41 | QAM_RS07870 | -
isotetradecanoyl-CDPdiacylglycerolsn-glycerol-3-phosphate 3-phosphatidyltransferase | CDP-1,2-diisotetradecanoylglycerol (12-methyl-tridecanoyl, iso-C14) + Glycerol 3-phosphate => CMP + proton + Phosphatidylglycerophosphate (12-methyltridecanoyl, iso-C14) | cytosol | 2.7.8.5 | QAM_RS04630 | -
isopentadecanoyl-glycerol-3-phosphate O-acyltransferase | Glycerol 3-phosphate + proton + fa3coa,Iso-C15:0 CoA Isopentadecanoyl-CoA => 1-isopentadecanoyl-sn-glycerol 3-phosphate (13-methyl-tetradecanoyl, iso-C15) + Coenzyme A | cytosol | 2.3.1.15 | QAM_RS04790 and QAM_RS11700 | -
isopentadecanoyl-1-acylglycerol-3-phosphate O-acyltransferase | 1-isopentadecanoyl-sn-glycerol 3-phosphate (13-methyl-tetradecanoyl, iso-C15) + fa3coa,Iso-C15:0 CoA Isopentadecanoyl-CoA => Coenzyme A + proton + 1,2-diisopentadecanoyl-sn-glycerol 3-phosphate (13-methyl-tetradecanoyl, iso-C15) | cytosol | 2.3.1.51 | QAM_RS07110 | -
isopentadecanoyl-phosphatidate cytidylyltransferase | CTP + proton + 1,2-diisopentadecanoyl-sn-glycerol 3-phosphate (13-methyl-tetradecanoyl, iso-C15) => CDP-1,2-diisopentadecanoylglycerol (13-methyl-tetradecanoyl, iso-C15) + Diphosphate | cytosol | 2.7.7.41 | QAM_RS07870 | -
isopentadecanoyl-CDPdiacylglycerolsn-glycerol-3-phosphate 3-phosphatidyltransferase | CDP-1,2-diisopentadecanoylglycerol (13-methyl-tetradecanoyl, iso-C15) + Glycerol 3-phosphate => CMP + proton + Phosphatidylglycerophosphate (13-methyltetradecanoyl, iso-C15) | cytosol | 2.7.8.5 | QAM_RS04630 | -
isohexadecanoyl-glycerol-3-phosphate O-acyltransferase | Glycerol 3-phosphate + proton + fa6coa,Iso-C16:0 CoA Isohexadecanoyl-CoA => 1-isohexadecanoyl-sn-glycerol 3-phosphate (14-methyl-pentadecanoyl, iso-C16) + Coenzyme A | cytosol | 2.3.1.15 | QAM_RS11700 and QAM_RS04790 | -
isohexadecanoyl-1-acylglycerol-3-phosphate O-acyltransferase | 1-isohexadecanoyl-sn-glycerol 3-phosphate (14-methyl-pentadecanoyl, iso-C16) + fa6coa,Iso-C16:0 CoA Isohexadecanoyl-CoA => Coenzyme A + proton + 1,2-diisohexadecanoyl-sn-glycerol 3-phosphate (14-methyl-pentadecanoyl, iso-C16) | cytosol | 2.3.1.51 | QAM_RS07110 | -
isohexadecanoyl-phosphatidate cytidylyltransferase | CTP + proton + 1,2-diisohexadecanoyl-sn-glycerol 3-phosphate (14-methyl-pentadecanoyl, iso-C16) => CDP-1,2-diisohexadecanoylglycerol (14-methyl-pentadecanoyl, iso-C16) + Diphosphate | cytosol | 2.7.7.41 | QAM_RS07870 | -
isohexadecanoyl-CDPdiacylglycerolsn-glycerol-3-phosphate 3-phosphatidyltransferase | CDP-1,2-diisohexadecanoylglycerol (14-methyl-pentadecanoyl, iso-C16) + Glycerol 3-phosphate => CMP + proton + Phosphatidylglycerophosphate (14-methylpentadecanoyl, iso-C16) | cytosol | 2.7.8.5 | QAM_RS04630 | -
isoheptadecanoyl-glycerol-3-phosphate O-acyltransferase | Glycerol 3-phosphate + fa11coa, Iso-C17:0 CoA Isoheptadecanoyl-CoA => 1-isoheptadecanoyl-sn-glycerol 3-phosphate (15-methyl-hexadecanoyl, iso-C17) + Coenzyme A | cytosol | 2.3.1.15 | QAM_RS11700 and QAM_RS04790 | -
isoheptadecanoyl-1-acylglycerol-3-phosphate O-acyltransferase | 1-isoheptadecanoyl-sn-glycerol 3-phosphate (15-methyl-hexadecanoyl, iso-C17) + fa11coa, Iso-C17:0 CoA Isoheptadecanoyl-CoA => Coenzyme A + 1,2-diisoheptadecanoyl-sn-glycerol 3-phosphate (15-methyl-hexadecanoyl, iso-C17) | cytosol | 2.3.1.51 | QAM_RS07110 | -
isoheptadecanoyl-phosphatidate cytidylyltransferase | CTP + proton + 1,2-diisoheptadecanoyl-sn-glycerol 3-phosphate (15-methyl-hexadecanoyl, iso-C17) => CDP-1,2-diisoheptadecanoylglycerol (15-methyl-hexadecanoyl, iso-C17) + Diphosphate | cytosol | 2.7.7.41 | QAM_RS07870 | -
isoheptadecanoyl-CDPdiacylglycerolsn-glycerol-3-phosphate 3-phosphatidyltransferase | CDP-1,2-diisoheptadecanoylglycerol (15-methyl-hexadecanoyl, iso-C17) + Glycerol 3-phosphate => CMP + proton + Phosphatidylglycerophosphate (15-methyl-hexadecanoyl, iso-C17) | cytosol | 2.7.8.5 | QAM_RS04630 | -
isoheptadecanoyl-Phosphatidylglycerophosphate phosphohydrolase | Water + Phosphatidylglycerophosphate (15-methyl-hexadecanoyl, iso-C17) => Phosphatidylglycerol (15-methyl-hexadecanoyl, iso-C17) + hydrogenphosphate | cytosol | 3.1.3.27 | - | -
isoheptadecanoyl-CDPdiacylglycerol-serine O-phosphatidyltransferase | CDP-1,2-diisoheptadecanoylglycerol (15-methyl-hexadecanoyl, iso-C17) + L-serine => CMP + proton + Phosphatidylserine (15-methyl-hexadecanoyl, iso-C17) | cytosol | 2.7.8.8 | - | -
isoheptadecanoyl-phosphatidylserine decarboxylase | proton + Phosphatidylserine (15-methyl-hexadecanoyl, iso-C17) => Carbon dioxide + Phosphatidylethanolamine (15-methyl-hexadecanoyl, iso-C17) | cytosol | 4.1.1.65 | - | -
isoheptadecanoyl-phosphatidic acid phosphatase | Water + 1,2-diisoheptadecanoyl-sn-glycerol 3-phosphate (15-methyl-hexadecanoyl, iso-C17) => 1,2-Diisoheptadecanoyl-sn-glycerol + hydrogenphosphate | cytosol | 3.1.3.4 | - | -
isoheptadecanoyl-Diacylglycerol kinase | 1,2-Diisoheptadecanoyl-sn-glycerol + ATP => ADP + proton + 1,2-diisoheptadecanoyl-sn-glycerol 3-phosphate (15-methyl-hexadecanoyl, iso-C17) | cytosol | 2.7.1.107 | QAM_RS08275 | -
glycerol-3-phosphate cytidylyltransferase | CTP + Glycerol 3-phosphate + proton => CDPglycerol + Diphosphate | cytosol | 2.7.7.39 | QAM_RS13945 | -
Glycerol-3-Phosphate Dehydrogenase (NAD) | Glycerol 3-phosphate + Nicotinamide adenine dinucleotide <=> Dihydroxyacetone phosphate + proton + Nicotinamide adenine dinucleotide - reduced | cytosol | 1.1.1.94 | QAM_RS11200 | -
Alkaline Phosphatase | Dihydroxyacetone phosphate + Water => glycerone + hydrogenphosphate | cytosol | 3.1.3.1 | QAM_RS05455 | -
glycerol-3-phosphate dehydrogenase (NADP) | Glycerol 3-phosphate + Nicotinamide adenine dinucleotide phosphate => Dihydroxyacetone phosphate + proton + Nicotinamide adenine dinucleotide phosphate - reduced | cytosol | 1.1.1.94 | QAM_RS11200 | -
glycerol 3 phosphate oxidase | Glycerol 3-phosphate + O2 => Dihydroxyacetone phosphate + Hydrogen peroxide | cytosol | 1.1.3.21 | QAM_RS10355 | -
Phosphatidylserine syntase (n-C18:0) | CDP-1,2-dioctadecanoylglycerol + L-serine => CMP + proton + phosphatidylserine (dioctadecanoyl, n-C18:0) | cytosol | 2.7.8.8 | - | -
Phosphatidylserine decarboxylase (n-C18:0) | proton + phosphatidylserine (dioctadecanoyl, n-C18:0) => Carbon dioxide + phosphatidylethanolamine (dioctadecanoyl, n-C18:0) | cytosol | 4.1.1.65 | - | -
diacylglycerol kinase (n-C12:0) | 1,2-Diacyl-sn-glycerol (didodecanoyl, n-C12:0) + ATP => ADP + proton + 1,2-didodecanoyl-sn-glycerol 3-phosphate | cytosol | 2.7.1.107 | QAM_RS08275 | -
diacylglycerol kinase (n-C14:0) | 1,2-Diacyl-sn-glycerol (ditetradecanoyl, n-C14:0) + ATP => ADP + proton + 1,2-ditetradecanoyl-sn-glycerol 3-phosphate | cytosol | 2.7.1.107 | QAM_RS08275 | -
diacylglycerol kinase (n-C14:1) | 1,2-Diacyl-sn-glycerol (ditetradec-7-enoyl, n-C14:1) + ATP => ADP + proton + 1,2-ditetradec-7-enoyl-sn-glycerol 3-phosphate | cytosol | 2.7.1.107 | QAM_RS08275 | -
diacylglycerol kinase (n-C16:0) | 1,2-Diacyl-sn-glycerol (dihexadecanoyl, n-C16:0) + ATP => ADP + proton + 1,2-dihexadecanoyl-sn-glycerol 3-phosphate | cytosol | 2.7.1.107 | QAM_RS08275 | -
diacylglycerol kinase (n-C16:1) | 1,2-Diacyl-sn-glycerol (dihexadec-9-enoyl, n-C16:1) + ATP => ADP + proton + 1,2-dihexadec-9-enoyl-sn-glycerol 3-phosphate | cytosol | 2.7.1.107 | QAM_RS08275 | -
diacylglycerol kinase (n-C18:1) | 1,2-Diacyl-sn-glycerol (dioctadec-11-enoyl, n-C18:1) + ATP => ADP + proton + 1,2-dioctadec-11-enoyl-sn-glycerol 3-phosphate | cytosol | 2.7.1.107 | QAM_RS08275 | -
Glycerophosphodiester Phosphodiesterase (Glycerophosphocholine) | sn-Glycero-3-phosphocholine + Water => Choline + Glycerol 3-phosphate + proton | cytosol | 3.1.4.2, 3.1.4.46 | QAM_RS10465 or QAM_RS09195 or QAM_RS15935 | -
anteisopentadecanoyl-Diacylglycerol kinase | 1,2-Dianteisopentadecanoyl-sn-glycerol + ATP => ADP + proton + 1,2-dianteisopentadecanoyl-sn-glycerol 3-phosphate (12-methyl-tetradecanoyl, anteiso-C15) | cytosol | 2.7.1.107 | QAM_RS08275 | -
isohexadecanoyl-Diacylglycerol kinase | 1,2-Diisohexadecanoyl-sn-glycerol + ATP => ADP + proton + 1,2-diisohexadecanoyl-sn-glycerol 3-phosphate (14-methyl-pentadecanoyl, iso-C16) | cytosol | 2.7.1.107 | QAM_RS08275 | -
isopentadecanoyl-Diacylglycerol kinase | 1,2-Diisopentadecanoyl-sn-glycerol + ATP => ADP + proton + 1,2-diisopentadecanoyl-sn-glycerol 3-phosphate (13-methyl-tetradecanoyl, iso-C15) | cytosol | 2.7.1.107 | QAM_RS08275 | -
isotetradecanoyl-Diacylglycerol kinase | 1,2-Diisotetradecanoyl-sn-glycerol + ATP => ADP + proton + 1,2-diisotetradecanoyl-sn-glycerol 3-phosphate (12-methyl-tridecanoyl, iso-C14) | cytosol | 2.7.1.107 | QAM_RS08275 | -
Lysophospholipase L1 (2-acylglycerophosphoethanolamine, n-C12:0) | 1-Acyl-sn-glycero-3-phosphoethanolamine (n-C12:0) + Water => laurate + sn-Glycero-3-phosphoethanolamine + proton | cytosol | 3.1.1.5 | QAM_RS19265 | -
Glycerophosphodiester phosphodiesterase (Glycerophosphoethanolamine) | sn-Glycero-3-phosphoethanolamine + Water => Ethanolamine + Glycerol 3-phosphate + proton | cytosol | 3.1.4.46 | QAM_RS09195 or QAM_RS15935 or QAM_RS10465 | -
Lysophospholipase L1 (2-acylglycerophosphoethanolamine, n-C14:0) | 1-Acyl-sn-glycero-3-phosphoethanolamine (n-C14:0) + Water => sn-Glycero-3-phosphoethanolamine + proton + tetradecanoate (n-C14:0) | cytosol | 3.1.1.5 | QAM_RS19265 | -
Lysophospholipase L1 (2-acylglycerophosphoethanolamine, n-C14:1) | 1-Acyl-sn-glycero-3-phosphoethanolamine (n-C14:1) + Water => sn-Glycero-3-phosphoethanolamine + proton + tetradecenoate (n-C14:1) | cytosol | 3.1.1.5 | QAM_RS19265 | -
Lysophospholipase L1 (2-acylglycerophosphoethanolamine, n-C16:0) | 1-Acyl-sn-glycero-3-phosphoethanolamine (n-C16:0) + Water => sn-Glycero-3-phosphoethanolamine + proton + Hexadecanoate (n-C16:0) | cytosol | 3.1.1.5 | QAM_RS19265 | -
Lysophospholipase L1 (2-acylglycerophosphoethanolamine, n-C16:1) | 1-Acyl-sn-glycero-3-phosphoethanolamine (n-C16:1) + Water => sn-Glycero-3-phosphoethanolamine + proton + Hexadecenoate (n-C16:1) | cytosol | 3.1.1.5 | QAM_RS19265 | -
Lysophospholipase L1 (2-acylglycerophosphoethanolamine, n-C18:0) | 1-Acyl-sn-glycero-3-phosphoethanolamine (n-C18:0) + Water => sn-Glycero-3-phosphoethanolamine + proton + octadecanoate (n-C18:0) | cytosol | 3.1.1.5 | QAM_RS19265 | -
Lysophospholipase L1 (2-acylglycerophosphoethanolamine, n-C18:1) | 1-Acyl-sn-glycero-3-phosphoethanolamine (n-C18:1) + Water => sn-Glycero-3-phosphoethanolamine + proton + octadecenoate (n-C18:1) | cytosol | 3.1.1.5 | QAM_RS19265 | -
Lysophospholipase L1 (2-acylglycerophosphoglycerol, n-C12:0) | 1-Acyl-sn-glycero-3-phosphoglycerol (n-C12:0) + Water => laurate + Glycerophosphoglycerol + proton | cytosol | 3.1.1.5 | QAM_RS19265 | -
Glycerophosphodiester phosphodiesterase (Glycerophosphoglycerol) | Glycerophosphoglycerol + Water => Glycerol 3-phosphate + Glycerol + proton | cytosol | 3.1.4.46 | QAM_RS09195 or QAM_RS15935 or QAM_RS10465 | -
Lysophospholipase L1 (2-acylglycerophosphoglycerol, n-C14:0) | 1-Acyl-sn-glycero-3-phosphoglycerol (n-C14:0) + Water => Glycerophosphoglycerol + proton + tetradecanoate (n-C14:0) | cytosol | 3.1.1.5 | QAM_RS19265 | -
Lysophospholipase L1 (2-acylglycerophosphoglycerol, n-C14:1) | 1-Acyl-sn-glycero-3-phosphoglycerol (n-C14:1) + Water => Glycerophosphoglycerol + proton + tetradecenoate (n-C14:1) | cytosol | 3.1.1.5 | QAM_RS19265 | -
Lysophospholipase L1 (2-acylglycerophosphoglycerol, n-C16:0) | 1-Acyl-sn-glycero-3-phosphoglycerol (n-C16:0) + Water => Glycerophosphoglycerol + proton + Hexadecanoate (n-C16:0) | cytosol | 3.1.1.5 | QAM_RS19265 | -
Lysophospholipase L1 (2-acylglycerophosphoglycerol, n-C16:1) | 1-Acyl-sn-glycero-3-phosphoglycerol (n-C16:1) + Water => Glycerophosphoglycerol + proton + Hexadecenoate (n-C16:1) | cytosol | 3.1.1.5 | QAM_RS19265 | -
Lysophospholipase L1 (2-acylglycerophosphoglycerol, n-C18:0) | 1-Acyl-sn-glycero-3-phosphoglycerol (n-C18:0) + Water => Glycerophosphoglycerol + proton + octadecanoate (n-C18:0) | cytosol | 3.1.1.5 | QAM_RS19265 | -
Lysophospholipase L1 (2-acylglycerophosphoglycerol, n-C18:1) | 1-Acyl-sn-glycero-3-phosphoglycerol (n-C18:1) + Water => Glycerophosphoglycerol + proton + octadecenoate (n-C18:1) | cytosol | 3.1.1.5 | QAM_RS19265 | -
Lysophospholipase L2 (2-acylglycerophosphotidate, n-C12:0) | 2-dodecanoyl-sn-glycerol 3-phosphate + Water => laurate + Glycerol 3-phosphate + 2 proton | cytosol | 3.1.1.5 | QAM_RS19265 | -
Lysophospholipase L2 (2-acylglycerophosphotidate, n-C14:0) | 2-tetradecanoyl-sn-glycerol 3-phosphate + Water => Glycerol 3-phosphate + 2 proton + tetradecanoate (n-C14:0) | cytosol | 3.1.1.5 | QAM_RS19265 | -
Lysophospholipase L2 (2-acylglycerophosphotidate, n-C14:1) | 2-tetradec-7-enoyl-sn-glycerol 3-phosphate + Water => Glycerol 3-phosphate + 2 proton + tetradecenoate (n-C14:1) | cytosol | 3.1.1.5 | QAM_RS19265 | -
Lysophospholipase L2 (2-acylglycerophosphotidate, n-C16:0) | 2-hexadecanoyl-sn-glycerol 3-phosphate + Water => Glycerol 3-phosphate + 2 proton + Hexadecanoate (n-C16:0) | cytosol | 3.1.1.5 | QAM_RS19265 | -
Lysophospholipase L2 (2-acylglycerophosphotidate, n-C16:1) | 2-hexadec-9-enoyl-sn-glycerol 3-phosphate + Water => Glycerol 3-phosphate + 2 proton + Hexadecenoate (n-C16:1) | cytosol | 3.1.1.5 | QAM_RS19265 | -
Lysophospholipase L2 (2-acylglycerophosphotidate, n-C18:0) | 2-octadecanoyl-sn-glycerol 3-phosphate + Water => Glycerol 3-phosphate + 2 proton + octadecanoate (n-C18:0) | cytosol | 3.1.1.5 | QAM_RS19265 | -
Lysophospholipase L2 (2-acylglycerophosphotidate, n-C18:1) | 2-octadec-11-enoyl-sn-glycerol 3-phosphate + Water => Glycerol 3-phosphate + 2 proton + octadecenoate (n-C18:1) | cytosol | 3.1.1.5 | QAM_RS19265 | -
Lysophospholipase L2 (2-acylglycerophosphoethanolamine, n-C12:0) | 2-Acyl-sn-glycero-3-phosphoethanolamine (n-C12:0) + Water => laurate + sn-Glycero-3-phosphoethanolamine + proton | cytosol | 3.1.1.5 | QAM_RS19265 | -
Lysophospholipase L2 (2-acylglycerophosphoethanolamine, n-C14:0) | 2-Acyl-sn-glycero-3-phosphoethanolamine (n-C14:0) + Water => sn-Glycero-3-phosphoethanolamine + proton + tetradecanoate (n-C14:0) | cytosol | 3.1.1.5 | QAM_RS19265 | -
Lysophospholipase L2 (2-acylglycerophosphoethanolamine, n-C14:1) | 2-Acyl-sn-glycero-3-phosphoethanolamine (n-C14:1) + Water => sn-Glycero-3-phosphoethanolamine + proton + tetradecenoate (n-C14:1) | cytosol | 3.1.1.5 | QAM_RS19265 | -
Lysophospholipase L2 (2-acylglycerophosphoethanolamine, n-C16:0) | 2-Acyl-sn-glycero-3-phosphoethanolamine (n-C16:0) + Water => sn-Glycero-3-phosphoethanolamine + proton + Hexadecanoate (n-C16:0) | cytosol | 3.1.1.5 | QAM_RS19265 | -
Lysophospholipase L2 (2-acylglycerophosphoethanolamine, n-C16:1) | 2-Acyl-sn-glycero-3-phosphoethanolamine (n-C16:1) + Water => sn-Glycero-3-phosphoethanolamine + proton + Hexadecenoate (n-C16:1) | cytosol | 3.1.1.5 | QAM_RS19265 | -
Lysophospholipase L2 (2-acylglycerophosphoethanolamine, n-C18:0) | 2-Acyl-sn-glycero-3-phosphoethanolamine (n-C18:0) + Water => sn-Glycero-3-phosphoethanolamine + proton + octadecanoate (n-C18:0) | cytosol | 3.1.1.5 | QAM_RS19265 | -
Lysophospholipase L2 (2-acylglycerophosphoethanolamine, n-C18:1) | 2-Acyl-sn-glycero-3-phosphoethanolamine (n-C18:1) + Water => sn-Glycero-3-phosphoethanolamine + proton + octadecenoate (n-C18:1) | cytosol | 3.1.1.5 | QAM_RS19265 | -
Lysophospholipase L2 (2-acylglycerophosphoglycerol, n-C12:0) | 2-Acyl-sn-glycero-3-phosphoglycerol (n-C12:0) + Water => laurate + Glycerophosphoglycerol + proton | cytosol | 3.1.1.5 | QAM_RS19265 | -
Lysophospholipase L2 (2-acylglycerophosphoglycerol, n-C14:0) | 2-Acyl-sn-glycero-3-phosphoglycerol (n-C14:0) + Water => Glycerophosphoglycerol + proton + tetradecanoate (n-C14:0) | cytosol | 3.1.1.5 | QAM_RS19265 | -
Lysophospholipase L2 (2-acylglycerophosphoglycerol, n-C14:1) | 2-Acyl-sn-glycero-3-phosphoglycerol (n-C14:1) + Water => Glycerophosphoglycerol + proton + tetradecenoate (n-C14:1) | cytosol | 3.1.1.5 | QAM_RS19265 | -
Lysophospholipase L2 (2-acylglycerophosphoglycerol, n-C16:0) | 2-Acyl-sn-glycero-3-phosphoglycerol (n-C16:0) + Water => Glycerophosphoglycerol + proton + Hexadecanoate (n-C16:0) | cytosol | 3.1.1.5 | QAM_RS19265 | -
Lysophospholipase L2 (2-acylglycerophosphoglycerol, n-C16:1) | 2-Acyl-sn-glycero-3-phosphoglycerol (n-C16:1) + Water => Glycerophosphoglycerol + proton + Hexadecenoate (n-C16:1) | cytosol | 3.1.1.5 | QAM_RS19265 | -
Lysophospholipase L2 (2-acylglycerophosphoglycerol, n-C18:0) | 2-Acyl-sn-glycero-3-phosphoglycerol (n-C18:0) + Water => Glycerophosphoglycerol + proton + octadecanoate (n-C18:0) | cytosol | 3.1.1.5 | QAM_RS19265 | -
Lysophospholipase L2 (2-acylglycerophosphoglycerol, n-C18:1) | 2-Acyl-sn-glycero-3-phosphoglycerol (n-C18:1) + Water => Glycerophosphoglycerol + proton + octadecenoate (n-C18:1) | cytosol | 3.1.1.5 | QAM_RS19265 | -